nanno_CCMP537_ori (svooss/iSO1949_N_oceanica-GEM): Nicotinate and nicotinamide metabolism
Organism: an organism or community that the file does not name
7 reactions and 4 genes.

- ATP + NAD+ → ADP + H+ + NADP+ in the cytoplasm. ATP:NAD+ 2'-phosphotransferase, encoded by NSV4U002168.m.17937 or NSV4U008740.m.27348.
- ATP + Deamino-NAD+ + L-Glutamine + H2O → AMP + L-Glutamate + H+ + NAD+ + Diphosphate in the cytoplasm. deamido-NAD+:L-glutamine amido-ligase (AMP-forming), encoded by evm.model.NODE_1733_length_47506_cov_33.330063.13.
- ATP + Deamino-NAD+ + L-Glutamine + H2O → AMP + L-Glutamate + 2 H+ + NAD+ + Diphosphate in the H. deamido-NAD+:L-glutamine amido-ligase (AMP-forming), chloroplast (EC 6.3.5.1), encoded by evm.model.NODE_1733_length_47506_cov_33.330063.13.
- NAD+ + Phosphate → H2O + NADP+ in the cytoplasm. NADP+ 2'-phosphohydrolase, no gene assigned.
- ATP + Deamino-NAD+ + Ammonium → AMP + H+ + NAD+ + Diphosphate in the cytoplasm. deamido-NAD+:ammonia ligase (AMP-forming) (EC 6.3.1.5, 6.3.5.1), encoded by evm.model.NODE_1733_length_47506_cov_33.330063.13.
- NAD+ + NADPH ⇌ NADH + NADP+ in the mitochondrion. NADPH:NAD+ oxidoreductase (EC 1.6.1.1, 1.6.1.2, 1.6.1.3), encoded by evm.model.NODE_5504_length_161644_cov_33.203144.48.
- ATP + Nicotinate D-ribonucleoside → ADP + H+ + Nicotinate D-ribonucleotide in the cytoplasm. nicotinate D-ribonucleotide synthase (ATP), no gene assigned.